Carbohydrates and related molecules in Bartonella quintana str Toulouse
Subsystem of EMBL GEMs Bartonella quintana str Toulouse, a genome-scale metabolic model of Bartonella quintana str Toulouse. It holds 3 reactions.
The model file names no subsystems; reactions are grouped by the subsystem or pathway that their identifiers have in BiGG, VMH, KEGG or MetaCyc, so a group may be only a fragment of its pathway.

- ATP + 2-Inosose => ADP + Dihydroxyacetone phosphate + 2 H+ + Malonate semialdehyde in the cytosol. Inositol catabolic reactions  lumped, no gene assigned.
- 2-Methylcitrate <=> Methylisocitrate in the cytosol. Methyl cis aconitase, no gene assigned.
- FADH2 [cytosol] + 2 H+ [extracellular space] + Menaquinone 7 [cytosol] => FAD [cytosol] + 2 H+ [cytosol] + Menaquinol 7 [cytosol]. Succinate dehydrogenase, no gene assigned.